One subsystem of Faecimonas_gallistercoris_corn_gapFilled_adapted (ParkinsonLab/Chicken_microbiome), a genome-scale metabolic model of an organism or community that the file does not name: 7 reactions and 1 gene.

1. ATP phosphohydrolase (disaccharide-importing), EC 3.6.3.18
   H2O [cytosol] + ATP [cytosol] + LACT [extracellular space] → Phosphate [cytosol] + H+ [cytosol] + ADP [cytosol] + LACT [cytosol]
   Genes: k141_293_145_1221

2. ATP phosphohydrolase (disaccharide-importing), EC 7.5.2.1, 3.6.3.19
   H2O [cytosol] + ATP [cytosol] + Amylotriose [extracellular space] → Phosphate [cytosol] + H+ [cytosol] + ADP [cytosol] + Amylotriose [cytosol]
   Genes: k141_293_145_1221
   MetaNetX MNXR101358

3. ATP phosphohydrolase (disaccharide-importing), EC 3.6.3.18
   H2O [cytosol] + ATP [cytosol] + Maltoheptaose [extracellular space] → Phosphate [cytosol] + H+ [cytosol] + ADP [cytosol] + Maltoheptaose [cytosol]
   Genes: k141_293_145_1221

4. ATP phosphohydrolase (disaccharide-importing), EC 3.6.3.18
   H2O [cytosol] + ATP [cytosol] + TRHL [extracellular space] → Phosphate [cytosol] + H+ [cytosol] + ADP [cytosol] + TRHL [cytosol]
   Genes: k141_293_145_1221

5. ATP phosphohydrolase (disaccharide-importing), EC 3.6.3.18, 7.5.2.2
   H2O [cytosol] + ATP [cytosol] + Stachyose [extracellular space] → Phosphate [cytosol] + H+ [cytosol] + ADP [cytosol] + Stachyose [cytosol]
   Genes: k141_293_145_1221

6. ATP phosphohydrolase (lbeta-lactose importing), EC 3.6.3.18, 7.5.2.2
   H2O [cytosol] + ATP [cytosol] + beta-Lactose [extracellular space] → Phosphate [cytosol] + H+ [cytosol] + ADP [cytosol] + beta-Lactose [cytosol]
   Genes: k141_293_145_1221

7. Lacto-N-biose ABC transporter, EC 3.6.3.18, 7.5.2.2
   H2O [cytosol] + ATP [cytosol] + Lacto-N-biose [extracellular space] → Phosphate [cytosol] + H+ [cytosol] + ADP [cytosol] + Lacto-N-biose [cytosol]
   Genes: k141_293_145_1221

Subsystem: LNT-DEGRADATION